One subsystem of AGORA2 Escherichia coli SMS 3 5, a genome-scale metabolic model of Escherichia coli SMS 3 5, version 2.01: 3 reactions and 1 gene.

1. Myo-Inositol 1-Phosphatase, EC 3.1.3.25
   H2O + 1D-myo-inositol 1-phosphate(2-) => myo-inositol + phosphate  (cytosol)
   Genes: ECSMS35_RS13580

2. Myo-Inositol 3-Phosphatase, EC 3.1.3.25
   H2O + 1D-myo-inositol 3-phosphate(2-) => myo-inositol + phosphate  (cytosol)
   Genes: ECSMS35_RS13580

3. Myo-Inositol 4-Phosphatase, EC 3.1.3.25
   H2O + 1D-myo-inositol 4-phosphate(2-) => myo-inositol + phosphate  (cytosol)
   Genes: ECSMS35_RS13580

Subsystem: Inositol phosphate metabolism